CoA synthesis in Salmonella enterica subsp enterica serovar Pomona str ATCC 10729
Subsystem of AGORA2 Salmonella enterica subsp enterica serovar Pomona str ATCC 10729, a genome-scale metabolic model of Salmonella enterica subsp enterica serovar Pomona str ATCC 10729, version 2.01. It holds 13 reactions and 13 genes.

1. ATP:Pantothenate 4-Phosphotransferase (r0578), EC 2.7.1.33
   ATP + pantetheine <-> ADP + proton + Pantetheine 4-phosphate  (cytosol)
   Genes: 941188.3.1760_7.peg or 941188.3.3461_7.peg

2. Phosphopantetheine Adenylyltransferase (Ec 2.7.7.3) (PTPAT)
   ATP + proton + Pantetheine 4-phosphate -> Dephospho-CoA + Diphosphate  (cytosol)
   Genes: 941188.3.3993_15.peg

3. Dephospho Coenzyme A Kinase (DPCOAK), EC 2.7.1.24
   ATP + Dephospho-CoA -> ADP + Coenzyme A + proton  (cytosol)
   Genes: 941188.3.2916_12.peg

4. 2 dehydropantoate formaldehyde lyase 3 methyl 2 oxobutanoate forming (2DHPL)
   2-Dehydropantoate <-> 3-methyl-2-oxobutanoate + formaldehyde  (cytosol)
   Genes: SEEPO729_RS21120

5. 3-methyl-2-oxobutanoate hydroxymethyltransferase (MOHMT), EC 2.1.2.11
   3-methyl-2-oxobutanoate + Water + 5,10-Methylenetetrahydrofolate -> 2-Dehydropantoate + 5,6,7,8-Tetrahydrofolate  (cytosol)
   Genes: 941188.3.32.peg

6. 2-dehydropantoate 2-reductase (DPR), EC 1.1.1.169
   2-Dehydropantoate + proton + Nicotinamide adenine dinucleotide phosphate - reduced -> Nicotinamide adenine dinucleotide phosphate + (R)-Pantoate  (cytosol)
   Genes: 941188.3.1174.peg or 941188.3.3359.peg

7. pantothenate synthase (PANTS), EC 6.3.2.1
   beta-alanine + ATP + (R)-Pantoate -> AMP + proton + (R)-Pantothenate + Diphosphate  (cytosol)
   Genes: 941188.3.31.peg

8. Pantothenate Kinase (PNTK), EC 2.7.1.33
   ATP + (R)-Pantothenate -> D-4-Phosphopantothenate + ADP + proton  (cytosol)
   Genes: 941188.3.1760_7.peg or 941188.3.3461_7.peg

9. Phosphopantothenate-Cysteine Ligase (PPNCL3), EC 6.3.2.-, 6.3.2.5
   D-4-Phosphopantothenate + ATP + L-cysteine -> N-((R)-4-Phosphopantothenoyl)-L-cysteine + AMP + proton + Diphosphate  (cytosol)
   Genes: SEEPO729_RS00545

10. Phosphopantothenoylcysteine Decarboxylase (PPCDC), EC 4.1.1.36
   N-((R)-4-Phosphopantothenoyl)-L-cysteine + proton -> Carbon dioxide + Pantetheine 4-phosphate  (cytosol)
   Genes: 941188.3.3998.peg

11. (R)-4-Phosphopantothenate:L-Cysteine Ligase Ec:6.3.2.5 (r0671)
   D-4-Phosphopantothenate + CTP + L-cysteine -> N-((R)-4-Phosphopantothenoyl)-L-cysteine + CMP + proton + Diphosphate  (cytosol)
   Genes: 941188.3.3998.peg

12. acyl-carrier protein synthase (ACPS1), EC 2.7.8.7
   apoprotein + Coenzyme A -> acyl carrier protein + proton + adenosine 3,5-bismonophosphate(4-)  (cytosol)
   Genes: SEEPO729_RS05855

13. [acyl-carrier-protein] phosphodiesterase (ACPpds), EC 3.1.4.14
   acyl carrier protein + Water -> apoprotein + proton + Pantetheine 4-phosphate  (cytosol)
   Genes: SEEPO729_RS16720

Genes: SEEPO729_RS21120, SEEPO729_RS05855, SEEPO729_RS16720, 941188.3.2916_12.peg, 941188.3.1174.peg, 941188.3.3359.peg, 941188.3.32.peg, 941188.3.31.peg, 941188.3.1760_7.peg, 941188.3.3461_7.peg, 941188.3.3998.peg, SEEPO729_RS00545, 941188.3.3993_15.peg